B2M13 (sirno/niche_expansion_data): Valine, leucine, and isoleucine metabolism
Organism: an organism or community that the file does not name
18 reactions and 17 genes.
The model file names no subsystems; reactions are grouped by the subsystem or pathway that their identifiers have in BiGG, VMH, KEGG or MetaCyc, so a group may be only a fragment of its pathway.

reaction | equation | compartment | EC | gene rule | PMID
3HBCOAHL: 3-hydroxyisobutyryl-CoA hydrolase | H2O + (S)-3-Hydroxyisobutyryl-CoA -> CoA + H+ + 3-Hydroxy-2-methylpropanoate | cytosol | 3.1.2.4 | - | -
HIBDkt: 3-hydroxyisobutyrate dehydrogenase | NAD+ + 3-Hydroxy-2-methylpropanoate -> H+ + NADH + (S)-Methylmalonate semialdehyde | cytosol | 1.1.1.35 | SEED_fig_6666666_289157_peg_648 | -
ACLS: Acetolactate synthase | H+ + 2 Pyruvate -> (S)-2-Acetolactate + CO2 | cytosol | 2.2.1.6 | SEED_fig_6666666_289157_peg_1251 or SEED_fig_6666666_289157_peg_3231 or (SEED_fig_6666666_289157_peg_791 and SEED_fig_6666666_289157_peg_792) | -
KARA1: Ketol-acid reductoisomerase (2,3-dihydroxy-3-methylbutanoate) | (R)-2,3-Dihydroxy-3-methylbutanoate + NADP+ <-> (S)-2-Acetolactate + H+ + NADPH | cytosol | 1.1.1.86 | SEED_fig_6666666_289157_peg_789 | -
ACOADH2: Acyl CoA dehydrogenase  isobutyryl CoA | O2 + 2 Isobutyryl-CoA -> 2 H2O + 2 2-Methylprop-2-enoyl-CoA | cytosol | 1.3.99.2 | SEED_fig_6666666_289157_peg_645 | -
DHAD1: Dihydroxy-acid dehydratase (2,3-dihydroxy-3-methylbutanoate) | (R)-2,3-Dihydroxy-3-methylbutanoate -> 3-Methyl-2-oxobutanoate + H2O | cytosol | 4.2.1.9 | SEED_fig_6666666_289157_peg_1219 or SEED_fig_6666666_289157_peg_2645 or SEED_fig_6666666_289157_peg_689 | -
IPPS: 2-isopropylmalate synthase | 3-Methyl-2-oxobutanoate + Acetyl-CoA + H2O -> 3-Carboxy-3-hydroxy-4-methylpentanoate + CoA + H+ | cytosol | 2.3.3.13 | SEED_fig_6666666_289157_peg_705 | -
IPPMIb: 2-isopropylmalate hydratase | 2-Isopropylmaleate + H2O <-> 3-Carboxy-3-hydroxy-4-methylpentanoate | cytosol | 4.2.1.33 | SEED_fig_6666666_289157_peg_1617 and SEED_fig_6666666_289157_peg_1618 | -
VALTA: Valine transaminase | 2-Oxoglutarate + L-Valine <-> 3-Methyl-2-oxobutanoate + L-Glutamate | cytosol | 2.6.1.6 | SEED_fig_6666666_289157_peg_2360 | -
ILETA: Isoleucine transaminase | 2-Oxoglutarate + L-Isoleucine <-> (S)-3-Methyl-2-oxopentanoate + L-Glutamate | cytosol | 2.6.1.42 | SEED_fig_6666666_289157_peg_2360 | -
LEUTA: Leucine transaminase | 2-Oxoglutarate + L-Leucine <-> 4-Methyl-2-oxopentanoate + L-Glutamate | cytosol | 2.6.1.67 | SEED_fig_6666666_289157_peg_2360 | -
IPMD: 3-isopropylmalate dehydrogenase | 3-Carboxy-2-hydroxy-4-methylpentanoate + NAD+ -> 3-Carboxy-4-methyl-2-oxopentanoate + H+ + NADH | cytosol | 1.1.1.85 | SEED_fig_6666666_289157_peg_1620 | -
OMCDC: 2-Oxo-4-methyl-3-carboxypentanoate decarboxylation | 3-Carboxy-4-methyl-2-oxopentanoate + H+ -> 4-Methyl-2-oxopentanoate + CO2 | cytosol | 1.1.1.85 | none (spontaneous) | -
IPPMIa: 3-isopropylmalate dehydratase | 3-Carboxy-2-hydroxy-4-methylpentanoate <-> 2-Isopropylmaleate + H2O | cytosol | 4.2.1.33 | SEED_fig_6666666_289157_peg_1617 and SEED_fig_6666666_289157_peg_1618 | -
THRD_L: L-threonine deaminase | L-Threonine -> 2-Oxobutanoate + Ammonium | cytosol | 4.3.1.19 | SEED_fig_6666666_289157_peg_1078 or SEED_fig_6666666_289157_peg_2826 | -
ACHBS: 2-aceto-2-hydroxybutanoate synthase | 2-Oxobutanoate + H+ + Pyruvate -> (S)-2-Aceto-2-hydroxybutanoate + CO2 | cytosol | 2.2.1.6 | SEED_fig_6666666_289157_peg_1251 or SEED_fig_6666666_289157_peg_3231 or (SEED_fig_6666666_289157_peg_791 and SEED_fig_6666666_289157_peg_792) | -
KARA2: Ketol-acid reductoisomerase (2-Acetolactate) | (S)-2-Aceto-2-hydroxybutanoate + H+ + NADPH <-> (R)-2,3-Dihydroxy-3-methylpentanoate + NADP+ | cytosol | 1.1.1.86 | SEED_fig_6666666_289157_peg_789 | -
DHAD2: Dihydroxy-acid dehydratase (2,3-dihydroxy-3-methylpentanoate) | (R)-2,3-Dihydroxy-3-methylpentanoate -> (S)-3-Methyl-2-oxopentanoate + H2O | cytosol | 4.2.1.9 | SEED_fig_6666666_289157_peg_1219 or SEED_fig_6666666_289157_peg_2645 or SEED_fig_6666666_289157_peg_689 | -